bin_041 (David-Lee86/min-com-choc): UMP biosynthesis II
Organism: an organism or community that the file does not name
6 reactions and 11 genes.

reaction | equation | compartment | EC | gene rule | PMID
CARBPSYN-RXN: Carbon-dioxide:L-glutamine amido-ligase (ADP-forming, | 2 ATP + L-glutamine + hydrogencarbonate + H2O -> L-glutamate + carbamoyl phosphate + 2 ADP + phosphate + 2 H+ | cytosol | - | (bin_041_contig1277_1622_1822_+) or (bin_041_contig1051_2279_3247_-) or (bin_041_contig1277_3_380_+) or (bin_041_contig1277_1062_1499_+) or (bin_041_contig1277_361_1140_+) or (bin_041_contig795_3751_4047_+) | -
ASPCARBTRANS-RXN: Carbamoyl-phosphate:L-aspartate carbamoyltransferase | L-aspartate + carbamoyl phosphate -> H+ + N-carbamoyl-L-aspartate + phosphate | cytosol | - | - | -
DIHYDROOROT-RXN: (S)-Dihydroorotate amidohydrolase | H+ + N-carbamoyl-L-aspartate -> (S)-dihydroorotate + H2O | cytosol | - | (bin_041_contig21_6226_6552_+) or (bin_041_contig21_5439_5921_+) or (bin_041_contig21_6027_6197_+) | -
RXN-9929: (S)-Dihydroorotate:oxygen oxidoreductase | (S)-dihydroorotate + fumarate -> orotate + succinate | cytosol | - | bin_041_contig854_4753_5634_+ | -
OROPRIBTRANS-RXN: Orotidine-5'-phosphate:pyrophosphate phosphoribosyltransferase | 5-phospho-α-D-ribose 1-diphosphate + orotate -> orotidine 5'-phosphate + diphosphate | cytosol | - | - | -
OROTPDECARB-RXN: Orotidine-5'-phosphate carboxy-lyase | H+ + orotidine 5'-phosphate -> CO2 + UMP | cytosol | - | bin_041_contig1255_968_1681_+ | -